One subsystem of Generated by homology with MetaCyc database (JunGeng/Microbiota-D3), a genome-scale metabolic model of Streptococcus mutans UA159: 3 reactions and 3 genes.

1. glucokinase;alpha-D-glucopyranose 6-kinase;ATP:D-glucose 6-phosphotransferase;hexokinase, EC 2.7.1.1, 2.7.1.2
   ATP + D-Glucose -> ADP + D-glucose-6-phosphate + H+  (system)
   Genes: NP_720979.1
   Rhea 17825; KEGG R01786, R00299

2. phosphoglucomutase;alpha-phosphoglucomutase, EC 5.4.2.2
   alpha-D-glucopyranose 1-phosphate <-> D-glucose-6-phosphate  (system)
   Genes: NP_721469.1
   Rhea 23539; KEGG R00959

3. amylomaltase;maltotriose alpha-1,4-glucanotransferase;maltotriose 4-alpha-glucanotransferase;maltotriose alpha-1,4-D-glucanotransferase, EC 2.4.1.25
   D-Glucose + maltotetraose <-> Maltose + maltotriose  (system)
   Genes: NP_721905.1

Subsystem: glycogen degradation I